One subsystem of C_difficile_630 (cumbof/muODE), a genome-scale metabolic model of an organism or community that the file does not name: 3 reactions and 5 genes.

1. acetyl-CoA:phosphate acetyltransferase, EC 2.3.1.8
   Phosphate + Acetyl-CoA <-> CoA + Acetylphosphate  (cytosol)
   Genes: NC_009089_1_122 or NC_009089_1_2514 or NC_009089_1_731

2. ATP:acetate phosphotransferase, EC 2.7.2.1
   ATP + Acetate <-> ADP + Acetylphosphate  (cytosol)
   Genes: NC_009089_1_1206 or NC_009089_1_1992

3. ATP:propanoate phosphotransferase, EC 2.7.2.15, 2.7.2.1
   ATP + Propionate <-> ADP + Propionyl phosphate  (cytosol)
   Genes: NC_009089_1_1206 or NC_009089_1_1992

Genes: NC_009089_1_122, NC_009089_1_2514, NC_009089_1_731, NC_009089_1_1206, NC_009089_1_1992

Subsystem: acetate and ATP formation from acetyl-CoA I